One subsystem of CG (cumbof/muODE), a genome-scale metabolic model of an organism or community that the file does not name: 3 reactions and 1 gene.

1. Barbiturate amidohydrolase, EC 3.5.2.1
   2 H2O + Malonylurea → Urea + Malonate  (cytosol)
   Genes: CP102272_1_3997

2. Barbiturate amidohydrolase, EC 3.5.2.1
   H2O + H+ + Malonylurea → Malonuric acid  (cytosol)
   Genes: CP102272_1_3997

3. 5-Methylbarbiturate amidohydrolase, EC 3.5.2.1
   2 H2O + 5-Methylbarbiturate → 2 H+ + Urea + Methylmalonate  (cytosol)
   Genes: CP102272_1_3997

Subsystem: uracil degradation II (oxidative)